Path2Models BMID000000141440: C5-Branched dibasic acid metabolism
Organism: Archaeoglobus profundus (strain DSM 5631 / JCM 9629 / NBRC 100127 / Av18)
4 reactions and 6 genes.
The model assigns no subsystems; reactions are grouped by the KEGG pathway of their KEGG reaction, so a group may be only a fragment of its pathway. Arrows are two-way because the pipeline did not curate directions.

1. R03898, EC 4.2.1.35
   H2O + citraconate(2-) <=> D-erythro-3-methylmalate(2-)  (intracellular)
   Genes: hacA

2. (2R,3S)-3-methylmalate:NAD+ oxidoreductase, EC 1.1.1.85, 1.1.1.n5
   NADH(2-) + CO(2) + 2-oxobutanoate <=> D-erythro-3-methylmalate(2-) + NAD(+)  (intracellular)
   Genes: ARCPR_RS01905

3. (R)-2-Methylmalate hydro-lyase, EC 4.2.1.35
   H2O + citraconate(2-) <=> D-citramalate(2-)  (intracellular)
   Genes: hacA

4. pyruvate:pyruvate acetaldehydetransferase (decarboxylating), EC 2.2.1.6, 4.1.3.18
   H(+) + 2 pyruvate <=> CO(2) + 2-acetyllactate  (intracellular)
   Genes: ARCPR_RS00850 or ilvN or MetaCyc_GJI1_176_MONOMER or MetaCyc_GJI1_177_MONOMER